Lactobacillus plantarum strain Nizo2855 (Tjmoutinho/Lactobacillus): Amino sugar and nucleotide sugar metabolism
Organism: Lactiplantibacillus plantarum
15 reactions and 17 genes.
The model file names no subsystems; reactions are grouped by the subsystem or pathway that their identifiers have in BiGG, VMH, KEGG or MetaCyc, so a group may be only a fragment of its pathway.

1. ATP:L-arabinose 1-phosphotransferase (rxn01287_c), EC 2.7.1.46
   ATP + L-Arabinose <-> ADP + H+ + beta-L-Arabinose 1-phosphate  (cytosol)
   Genes: 1590_._219_._peg_._2789

2. CDP-3,6-dideoxy-D-glucose 2-epimerase (rxn02975_c), EC 5.1.3.10
   CDPparatose <-> CDPtyvelose  (cytosol)
   Genes: 1590_._219_._peg_._2482

3. N-Acetyl-D-glucosamine-6-phosphate amidohydrolase (rxn01484_c), EC 3.5.1.25
   H2O + N-Acetyl-D-glucosamine 6-phosphate <-> Acetate + D-Glucosamine phosphate  (cytosol)
   Genes: 1590_._219_._peg_._884

4. D-glucosamine-6-phosphate aminohydrolase (ketol isomerizing) (rxn00552_c), EC 3.5.99.6
   H2O + D-Glucosamine phosphate -> NH3 + D-fructose-6-phosphate  (cytosol)
   Genes: 1590_._219_._peg_._1894

5. D-Glucosamine 1-phosphate 1,6-phosphomutase (rxn01485_c), EC 5.4.2.10
   D-Glucosamine1-phosphate <-> D-Glucosamine phosphate  (cytosol)
   Genes: 1590_._219_._peg_._1064

6. N-Acetyl-D-glucosamine 6-phosphate 2-epimerase (rxn01506_c), EC 5.1.3.9
   N-Acetyl-D-glucosamine 6-phosphate <-> N-Acetylmannosamine 6-phosphate  (cytosol)
   Genes: 1590_._219_._peg_._2811

7. ATP:N-acyl-D-mannosamine 6-phosphotransferase (rxn01951_c), EC 2.7.1.60
   ATP + N-Acetyl-D-mannosamine <-> ADP + H+ + N-Acetylmannosamine 6-phosphate  (cytosol)
   Genes: 1590_._219_._peg_._1462 or 1590_._219_._peg_._2138

8. UDP-N-acetylmuramate:NADP+ oxidoreductase (rxn02285_c), EC 1.1.1.158, 1.3.1.98
   NADP + UDP-MurNAc <-> NADPH + H+ + UDP-N-acetylglucosamine enolpyruvate  (cytosol)
   Genes: 1590_._219_._peg_._1058

9. Phosphoenolpyruvate:UDP-N-acetyl-D-glucosamine 1-carboxyvinyl-transferase (rxn00461_c), EC 2.5.1.7
   UDP-N-acetylglucosamine + Phosphoenolpyruvate <-> Phosphate + UDP-N-acetylglucosamine enolpyruvate  (cytosol)
   Genes: 1590_._219_._peg_._2663 or 1590_._219_._peg_._668

10. Acetyl-CoA:D-glucosamine-1-phosphate N-acetyltransferase (rxn03638_c), EC 2.3.1.157
   Acetyl-CoA + D-Glucosamine1-phosphate -> CoA + H+ + N-Acetyl-D-glucosamine1-phosphate  (cytosol)
   Genes: 1590_._219_._peg_._687 and 1590_._219_._peg_._687

11. UTP:N-acetyl-alpha-D-glucosamine-1-phosphate uridylyltransferase (rxn00293_c), EC 2.7.7.23
   UTP + N-Acetyl-D-glucosamine1-phosphate <-> PPi + UDP-N-acetylglucosamine  (cytosol)
   Genes: (1590_._219_._peg_._687 and 1590_._219_._peg_._687) or 1590_._219_._peg_._2066

12. UDP-N-acetyl-D-glucosamine 2-epimerase (rxn00292_c), EC 3.2.1.183, 5.1.3.14
   H2O + UDP-N-acetylglucosamine -> UDP + N-Acetyl-D-mannosamine  (cytosol)
   Genes: 1590_._219_._peg_._2482

13. UDP-N-acetyl-D-glucosamine 4-epimerase (rxn00295_c), EC 5.1.3.2, 5.1.3.7
   UDP-N-acetylglucosamine <-> UDP-N-acetyl-D-galactosamine  (cytosol)
   Genes: 1590_._219_._peg_._2885 or 1590_._219_._peg_._3153 or 1590_._219_._peg_._961

14. UDP-N-acetyl-D-glucosamine 2-epimerase (rxn00297_c), EC 5.1.3.14
   UDP-N-acetylglucosamine <-> UDP-N-acetyl-D-mannosamine  (cytosol)
   Genes: 1590_._219_._peg_._2482

15. ATP:D-galacturonate 1-phosphotransferase (rxn01455_c), EC 2.7.1.44
   ATP + D-Galacturonate <-> ADP + H+ + D-Galacturonate 1-phosphate  (cytosol)
   Genes: 1590_._219_._peg_._92

Genes: 1590_._219_._peg_._2789, 1590_._219_._peg_._2482, 1590_._219_._peg_._2885, 1590_._219_._peg_._3153, 1590_._219_._peg_._961, 1590_._219_._peg_._884, 1590_._219_._peg_._1462, 1590_._219_._peg_._2138, 1590_._219_._peg_._1894, 1590_._219_._peg_._2811, 1590_._219_._peg_._1058, 1590_._219_._peg_._2663, 1590_._219_._peg_._668, 1590_._219_._peg_._687, 1590_._219_._peg_._92, 1590_._219_._peg_._1064, 1590_._219_._peg_._2066